THF biosynthesis in an organism or community that the file does not name
Subsystem of Model Exported from COBRA Toolbox (emilpaulitz/PCM), a genome-scale metabolic model of an organism or community that the file does not name. It holds 6 reactions and 6 genes.

reaction | equation | compartment | EC | gene rule | PMID
Tr_THF | 5,6,7,8-Tetrahydrofolate [cytosol] + THF biosynthesis ex-/import constraint [chloroplast] <-> 5,6,7,8-Tetrahydrofolate [chloroplast] | several | - | - | -
R00942: Folylpolyglutamate synthase, second glutamate | Adenosine 5-triphosphate + Glutamate + 2 H+, proton + 5,6,7,8-Tetrahydrofolate <-> Adenosine 5-diphosphate + Orthophosphate + THF-L-glutamate; Tetrahydropteroyldiglutamate; | chloroplast | 6.3.2.17 | - | -
R04241: Folylpolyglutamate synthase, third glutamate | Adenosine 5-triphosphate + Glutamate + THF-L-glutamate; Tetrahydropteroyldiglutamate; <-> Adenosine 5-diphosphate + Orthophosphate + Tetrahydropteroyltri-L-glutamate | chloroplast | 6.3.2.17 | - | -
R01716: chorismate:L-glutamine aminotransferase; 2.6.1.85 | Glutamine + H+, proton + Chorismate -> Glutamate + 4-Amino-4-deoxychorismate | chloroplast | 2.6.1.85 | ATCol_0_2G33890 | -
R05553: 4-amino-4-deoxychorismate pyruvate-lyase; 4.1.3.38 | 4-Amino-4-deoxychorismate -> Pyruvate + H+, proton + 4-Aminobenzoate; p-ABA | chloroplast | 4.1.3.38 | (ATCol_0_1G32450 and At2g29690 and At3g55870) or (ATCol_0_1G32450 and At2g29690 and At5g05730) or (ATCol_0_5G55140 and At2g29690 and At3g55870) or (ATCol_0_5G55140 and At2g29690 and At5g05730) | -
Tr_pABA: p-ABA transporter, precursor for THF production | 4-Aminobenzoate; p-ABA [chloroplast] -> 4-Aminobenzoate; p-ABA [cytosol] + THF biosynthesis ex-/import constraint [chloroplast] | several | - | - | -